Energy Metabolism in Clostridium ljungdahlii DSM 13528
Subsystem of Clostridium ljungdahlii DSM 13528 (ThierryMondeel/BST_2017_Gear-shifting), a genome-scale metabolic model of Clostridium ljungdahlii DSM 13528. It holds 5 reactions and 8 genes.

- ATP + H2O → ADP + H+ + Phosphate in the cytosol. ATP maintenance requirement (EC 3.6.1.15, 3.6.1.3, 3.6.1.5), no gene assigned.
- H2 [cytosol] + 2 H+ [cytosol] + Menaquinone 8 [cytosol] → 2 H+ [extracellular space] + Menaquinol 8 [cytosol]. Hydrogenase (menaquinone8: 2 protons), encoded by CLJU_RS14145 and CLJU_c28650 and CLJU_RS14130 and CLJU_RS14140 and CLJU_RS11360 and CLJU_RS11350 and CLJU_RS11345 and CLJU_RS11355.
- Ferredoxin (oxidized form 4:2) + 2 H2 + NADP+ ⇌ Ferredoxin (reduced form 4:2) + 3 H+ + NADPH in the cytosol. Ferredoxin NADPH linked hydrogenase, no gene assigned.
- Ferredoxin (reduced form 4:2) + 3 H+ + NADH → Ferredoxin (oxidized form 4:2) + 2 H2 + NAD+ in the cytosol. Ferredoxin NADH linked hydrogenase, no gene assigned. Closed in the default model.
- Ferredoxin (reduced form 4:2) + 2 H+ → Ferredoxin (oxidized form 4:2) + H2 in the cytosol. Official Name Ferredoxin hydrogenase, no gene assigned. Closed in the default model.